One subsystem of aferrooxidans (SophiaSantos/DesignOptimizationMicrobialCommunities), a genome-scale metabolic model of an organism or community that the file does not name: 14 reactions.
The model file names no subsystems; reactions are grouped by the subsystem or pathway that their identifiers have in BiGG, VMH, KEGG or MetaCyc, so a group may be only a fragment of its pathway.

1. L-Histidinol phosphate + H2O => L-Histidinol + Orthophosphate
   L-Histidinol phosphate + H2O → L-Histidinol + Orthophosphate  (cytoplasmic)

2. L-Histidinol + NAD+ <=> L-Histidinal + NADH + H+
   L-Histidinol + NAD+ ⇌ NADH + L-Histidinal + H+  (cytoplasmic)

3. L-Histidinal + H2O + NAD+ => L-Histidine + NADH + H+
   NAD+ + H2O + L-Histidinal → L-Histidine + NADH + H+  (cytoplasmic)

4. L-Histidine => Urocanate + Ammonia
   L-Histidine → Urocanate + Ammonia  (cytoplasmic)

5. Urocanate + H2O => 4-Imidazolone-5-propanoate
   Urocanate + H2O → 4-Imidazolone-5-propanoate  (cytoplasmic)

6. 4-Imidazolone-5-propanoate + H2O => N-Formimino-L-glutamate
   4-Imidazolone-5-propanoate + H2O → N-Formimino-L-glutamate  (cytoplasmic)

7. Tetrahydrofolate + N-Formimino-L-glutamate => 5-Formiminotetrahydrofolate + L-Glutamate
   Tetrahydrofolate + N-Formimino-L-glutamate → 5-Formiminotetrahydrofolate + L-Glutamate  (cytoplasmic)

8. L-Histidinol phosphate + 2-Oxoglutarate <=> 3-(Imidazol-4-yl)-2-oxopropyl phosphate + L-Glutamate
   L-Histidinol phosphate + 2-Oxoglutarate ⇌ 3-(Imidazol-4-yl)-2-oxopropyl phosphate + L-Glutamate  (cytoplasmic)

9. N-(5'-Phospho-D-1'-ribulosylformimino)-5-amino-1-(5''-phospho-D-ribosyl)-4-imidazolecarboxamide + L-Glutamine <=> D-erythro-1-(Imidazol-4-yl)glycerol 3-phosphate + 1-(5'-Phosphoribosyl)-5-amino-4-imidazolecarboxamide + L-Glutamate
   N-(5'-Phospho-D-1'-ribulosylformimino)-5-amino-1-(5''-phospho-D-ribosyl)-4-imidazolecarboxamide + L-Glutamine ⇌ D-erythro-1-(Imidazol-4-yl)glycerol 3-phosphate + 1-(5'-Phosphoribosyl)-5-amino-4-imidazolecarboxamide + L-Glutamate  (cytoplasmic)

10. D-erythro-1-(Imidazol-4-yl)glycerol 3-phosphate => 3-(Imidazol-4-yl)-2-oxopropyl phosphate + H2O
   D-erythro-1-(Imidazol-4-yl)glycerol 3-phosphate → 3-(Imidazol-4-yl)-2-oxopropyl phosphate + H2O  (cytoplasmic)

11. 1-(5-Phospho-D-ribosyl)-ATP + Diphosphate <=> ATP + 5-Phospho-alpha-D-ribose 1-diphosphate
   1-(5-Phospho-D-ribosyl)-ATP + Diphosphate ⇌ ATP + 5-Phospho-alpha-D-ribose 1-diphosphate  (cytoplasmic)

12. 1-(5-Phospho-D-ribosyl)-ATP + H2O => Phosphoribosyl-AMP + Diphosphate
   1-(5-Phospho-D-ribosyl)-ATP + H2O → Diphosphate + Phosphoribosyl-AMP  (cytoplasmic)

13. Phosphoribosyl-AMP + H2O => 5-(5-Phospho-D-ribosylaminoformimino)-1-(5-phosphoribosyl)-imidazole-4-carboxamide
   H2O + Phosphoribosyl-AMP → 5-(5-Phospho-D-ribosylaminoformimino)-1-(5-phosphoribosyl)-imidazole-4-carboxamide  (cytoplasmic)

14. 5-(5-Phospho-D-ribosylaminoformimino)-1-(5-phosphoribosyl)-imidazole-4-carboxamide => N-(5'-Phospho-D-1'-ribulosylformimino)-5-amino-1-(5''-phospho-D-ribosyl)-4-imidazolecarboxamide
   5-(5-Phospho-D-ribosylaminoformimino)-1-(5-phosphoribosyl)-imidazole-4-carboxamide → N-(5'-Phospho-D-1'-ribulosylformimino)-5-amino-1-(5''-phospho-D-ribosyl)-4-imidazolecarboxamide  (cytoplasmic)

Subsystem: Histidine metabolism